Exchange and demand reactions in [Firmicutes] bacterium CIM:MAG 721 / [Bacillus] sp. CAG:988 (metagenomic species pangenome msp_1187)
Subsystem of Gut microbiome atlas model msp_1187, a genome-scale metabolic model of [Firmicutes] bacterium CIM:MAG 721 / [Bacillus] sp. CAG:988 (metagenomic species pangenome msp_1187). It holds 109 reactions.

Boundary reactions, boundary, both ways: Cl-; Cu2+; Mg; Ca2+; H2O; H2; Fe2+; fe3; L-Alanine; L-Arginine; L-Asparagine; L-Aspartate; L-Cysteine; L-Glutamate; L-Glutamine; L-Histidine; L-Isoleucine; L-Leucine; L-Lysine; L-Methionine; L-Phenylalanine; L-Threonine; L-Tryptophan; L-Tyrosine; L-Valine; Glycine; L-Proline; Mn2+; Co2+; Folate; H+; Zn2+; L-Serine.
Boundary reactions, boundary, closed by default: Sulfate; NH3; O2; H2S; Cytidine; Cytosine; D-Alanine; Deoxyguanosine; Deoxyinosine; Deoxyuridine; Glycerol; GSH; Guanine; Homocysteine; L-Inositol; PPi; XAN; 5'-Deoxyadenosine; Cys-Gly; Glycolaldehyde; Methanol; N-Acetyl-D-glucosamine; Putrescine; Sorbitol; Spermidine; Taurine; Thiamin; Adenine; Nicotinamide; D-Glutamate; Siroheme; Menaquinone 7; 2-Demethylmenaquinone 8; Menaquinone 8; Ubiquinone-8; Nicotinamide ribonucleotide; 1,2-Diacyl-sn-glycerol dioctadecanoyl; Arabinan; H2O2; Sulfite.
Boundary reactions, boundary, leaves the system: Biomass; D-Lactate; Formate; L-Lactate; Propionate; CO2; Acetate; Succinate; (S,S)-2,3-Butanediol; Choline; Acetoacetate; Fumarate; Isovaleric acid.
Boundary reactions, boundary, enters the system: Phosphate; D-Glucose; Adenosine; AMP; Deoxyadenosine; Deoxycytidine; D-Ribose; Heme; HYXN; Inosine; L-Arabinose; Maltose; Niacin; Pyridoxal; Riboflavin; Sucrose; Thymidine; Thyminose; Uracil; Uridine; PAN; D-Fructose; Starch.